minimal_trustworthy_baseline_v1 (nk17111025-hub/ATCC23270-GEM): Folate Metabolism
Organism: an organism or community that the file does not name
8 reactions.
The model file names no subsystems; reactions are grouped by the subsystem or pathway that their identifiers have in BiGG, VMH, KEGG or MetaCyc, so a group may be only a fragment of its pathway.

- Dihydroneopterin <-> Glycolaldehyde + 6-Hydroxymethyl_dihydropterin in the cytoplasm. dihydroneopterin aldolase, no gene assigned.
- H2O + NAD + Glycolaldehyde -> 2 H+ + NADH + Glycolate in the cytoplasm. Glycolaldehyde dehydrogenase (EC 1.2.1.21), no gene assigned.
- NAD + 5,10-Methylenetetrahydrofolate -> NADH + 5,10-Methenyl-THF in the cytoplasm. methylenetetrahydrofolate dehydrogenase (NAD+) (EC 1.5.1.15), no gene assigned.
- H2O + 5,10-Methenyl-THF <-> H+ + 5-Formyltetrahydrofolate in the cytoplasm. Tetrahydrofolate aminomethyltransferase (EC 2.1.2.10), no gene assigned.
- H2O + 5,10-Methenyl-THF <-> H+ + 10-Formyltetrahydrofolate in the cytoplasm. methenyltetrahydrofolate cyclohydrolase (EC 1.5.1.15, 3.5.4.9), no gene assigned.
- Orthophosphate + ADP + 10-Formyltetrahydrofolate -> ATP + Formate + Tetrahydrofolate in the cytoplasm. formate-tetrahydrofolate ligase, no gene assigned.
- H2O + 10-Formyltetrahydrofolate -> H+ + Formate + Tetrahydrofolate in the cytoplasm. formyltetrahydrofolate deformylase (EC 3.5.1.10), no gene assigned.
- H+ + NADPH + 5,10-Methylenetetrahydrofolate <-> NADP + 5-Methyltetrahydrofolate in the cytoplasm. Cobalamin-dependent homocysteine transmethylase (EC 1.5.1.20), no gene assigned.